jmc_SalMet (jeremymchacon/comets_protocols): Transport
Organism: an organism or community that the file does not name
176 reactions.
The model file names no subsystems; reactions are grouped by the subsystem or pathway that their identifiers have in BiGG, VMH, KEGG or MetaCyc, so a group may be only a fragment of its pathway.

reaction | equation | compartment | EC | gene rule | PMID
AEPPNabc | 2 Aminoethyl phosphonate [extracellular space] + ATP C10H12N5O13P3 [cytosol] + H2O [cytosol] => 2 Aminoethyl phosphonate [cytosol] + ADP C10H12N5O10P2 [cytosol] + H+ [cytosol] + Phosphate [cytosol] | several | - | - | -
DDGLCNt2 | 2-Dehydro-3-deoxy-D-gluconate [extracellular space] + H+ [extracellular space] <=> 2-Dehydro-3-deoxy-D-gluconate [cytosol] + H+ [cytosol] | several | - | - | -
2PGt6ii | D-Glycerate 2-phosphate [extracellular space] + Phosphate [cytosol] => D-Glycerate 2-phosphate [cytosol] + Phosphate [extracellular space] | several | - | - | -
3PGt_6 | 3-Phospho-D-glycerate [extracellular space] + Phosphate [cytosol] => 3-Phospho-D-glycerate [cytosol] + Phosphate [extracellular space] | several | - | - | -
GABAt2 | 4-Aminobutanoate [extracellular space] + H+ [extracellular space] => 4-Aminobutanoate [cytosol] + H+ [cytosol] | several | - | - | -
4HPACt2r | 4-Hydroxyphenylacetate [extracellular space] + H+ [extracellular space] <=> 4-Hydroxyphenylacetate [cytosol] + H+ [cytosol] | several | - | - | -
DIPEPabc4: Dipeptide transport via ABC system  ala gly | L-alagly [extracellular space] + ATP C10H12N5O13P3 [cytosol] + H2O [cytosol] => L-alagly [cytosol] + ADP C10H12N5O10P2 [cytosol] + H+ [cytosol] + Phosphate [cytosol] | several | - | - | -
ACt4 | Acetate [extracellular space] + Sodium [extracellular space] => Sodium [cytosol] + Acetate [cytosol] | several | - | - | -
ACt6 | Acetate [extracellular space] + H+ [extracellular space] <=> Acetate [cytosol] + H+ [cytosol] | several | - | - | -
ADNt2: Adenosine transport in via proton symport | Adenosine [extracellular space] + H+ [extracellular space] => Adenosine [cytosol] + H+ [cytosol] | several | - | - | -
ALAabc: L-alanine transport via ABC system | ala-L [extracellular space] + ATP C10H12N5O13P3 [cytosol] + H2O [cytosol] => ADP C10H12N5O10P2 [cytosol] + ala-L [cytosol] + H+ [cytosol] + Phosphate [cytosol] | several | - | - | -
ASPabc: L-aspartate transport via ABC system | asp-L [extracellular space] + ATP C10H12N5O13P3 [cytosol] + H2O [cytosol] => ADP C10H12N5O10P2 [cytosol] + asp-L [cytosol] + H+ [cytosol] + Phosphate [cytosol] | several | 3.6.3.21 | - | -
CBIabc | Cobinamide [extracellular space] + ATP C10H12N5O13P3 [cytosol] + H2O [cytosol] => ADP C10H12N5O10P2 [cytosol] + Cobinamide [cytosol] + H+ [cytosol] + Phosphate [cytosol] | several | 3.6.3.33 | - | -
Cut1: Copper export via ATPase | Copper [cytosol] + ATP C10H12N5O13P3 [cytosol] + H2O [cytosol] => Copper [extracellular space] + ADP C10H12N5O10P2 [cytosol] + H+ [cytosol] + Phosphate [cytosol] | several | 3.6.3, 3.6.3.4 | - | -
DIPEPabc1: Dipeptide transport via ABC system  ala asp | ala-L-asp-L [extracellular space] + ATP C10H12N5O13P3 [cytosol] + H2O [cytosol] => ala-L-asp-L [cytosol] + ADP C10H12N5O10P2 [cytosol] + H+ [cytosol] + Phosphate [cytosol] | several | - | - | -
DIPEPabc10: Dipeptide transport via ABC system  gly glu | gly-glu-L [extracellular space] + ATP C10H12N5O13P3 [cytosol] + H2O [cytosol] => gly-glu-L [cytosol] + ADP C10H12N5O10P2 [cytosol] + H+ [cytosol] + Phosphate [cytosol] | several | - | - | -
DIPEPabc11: Dipeptide transport via ABC system  gly met | gly-met-L [extracellular space] + ATP C10H12N5O13P3 [cytosol] + H2O [cytosol] => gly-met-L [cytosol] + ADP C10H12N5O10P2 [cytosol] + H+ [cytosol] + Phosphate [cytosol] | several | - | - | -
DIPEPabc12: Dipeptide transport via ABC system  met ala | met-L-ala-L [extracellular space] + ATP C10H12N5O13P3 [cytosol] + H2O [cytosol] => met-L-ala-L [cytosol] + ADP C10H12N5O10P2 [cytosol] + H+ [cytosol] + Phosphate [cytosol] | several | - | - | -
DIPEPabc13: Dipeptide transport via ABC system  gly asp | gly-asp-L [extracellular space] + ATP C10H12N5O13P3 [cytosol] + H2O [cytosol] => gly-asp-L [cytosol] + ADP C10H12N5O10P2 [cytosol] + H+ [cytosol] + Phosphate [cytosol] | several | - | - | -
DIPEPabc14: Dipeptide transport via ABC system  gly pro L | gly-pro-L [extracellular space] + ATP C10H12N5O13P3 [cytosol] + H2O [cytosol] => gly-pro-L [cytosol] + ADP C10H12N5O10P2 [cytosol] + H+ [cytosol] + Phosphate [cytosol] | several | - | - | -
DIPEPabc15: Dipeptide transport via ABC system  cgly | Cys Gly C5H10N2O3S [extracellular space] + ATP C10H12N5O13P3 [cytosol] + H2O [cytosol] => Cys Gly C5H10N2O3S [cytosol] + ADP C10H12N5O10P2 [cytosol] + H+ [cytosol] + Phosphate [cytosol] | several | - | - | -
DIPEPabc2: Dipeptide transport via ABC system  ala gln | ala-L-gln-L [extracellular space] + ATP C10H12N5O13P3 [cytosol] + H2O [cytosol] => ala-L-gln-L [cytosol] + ADP C10H12N5O10P2 [cytosol] + H+ [cytosol] + Phosphate [cytosol] | several | - | - | -
DIPEPabc3: Dipeptide transport via ABC system  ala glu | ala-L-glu-L [extracellular space] + ATP C10H12N5O13P3 [cytosol] + H2O [cytosol] => ala-L-glu-L [cytosol] + ADP C10H12N5O10P2 [cytosol] + H+ [cytosol] + Phosphate [cytosol] | several | - | - | -
DIPEPabc5: Dipeptide transport via ABC system  ala his | ala-L-his-L [extracellular space] + ATP C10H12N5O13P3 [cytosol] + H2O [cytosol] => ala-L-his-L [cytosol] + ADP C10H12N5O10P2 [cytosol] + H+ [cytosol] + Phosphate [cytosol] | several | - | - | -
DIPEPabc6: Dipeptide transport via ABC system  ala leu | ala-L-leu-L [extracellular space] + ATP C10H12N5O13P3 [cytosol] + H2O [cytosol] => ala-L-leu-L [cytosol] + ADP C10H12N5O10P2 [cytosol] + H+ [cytosol] + Phosphate [cytosol] | several | - | - | -
DIPEPabc7: Dipeptide transport via ABC system  ala thr | ala-L-Thr-L [extracellular space] + ATP C10H12N5O13P3 [cytosol] + H2O [cytosol] => ala-L-Thr-L [cytosol] + ADP C10H12N5O10P2 [cytosol] + H+ [cytosol] + Phosphate [cytosol] | several | - | - | -
DIPEPabc8: Dipeptide transport via ABC system  gly asn | gly-asn-L [extracellular space] + ATP C10H12N5O13P3 [cytosol] + H2O [cytosol] => gly-asn-L [cytosol] + ADP C10H12N5O10P2 [cytosol] + H+ [cytosol] + Phosphate [cytosol] | several | - | - | -
DIPEPabc9: Dipeptide transport via ABC system  gly gln | gly-gln-L [extracellular space] + ATP C10H12N5O13P3 [cytosol] + H2O [cytosol] => gly-gln-L [cytosol] + ADP C10H12N5O10P2 [cytosol] + H+ [cytosol] + Phosphate [cytosol] | several | - | - | -
FE2abc: Iron (II) transport via ABC system | Fe2+ [extracellular space] + ATP C10H12N5O13P3 [cytosol] + H2O [cytosol] => Fe2+ [cytosol] + ADP C10H12N5O10P2 [cytosol] + H+ [cytosol] + Phosphate [cytosol] | several | - | - | -
FERRICHabc: Ferrichrome transport via ABC system | Ferrichrome [extracellular space] + ATP C10H12N5O13P3 [cytosol] + H2O [cytosol] => Ferrichrome [cytosol] + ADP C10H12N5O10P2 [cytosol] + H+ [cytosol] + Phosphate [cytosol] | several | - | - | -
GALabc: D-galactose transport via ABC system | D-Galactose [extracellular space] + ATP C10H12N5O13P3 [cytosol] + H2O [cytosol] => ADP C10H12N5O10P2 [cytosol] + D-Galactose [cytosol] + H+ [cytosol] + Phosphate [cytosol] | several | 3.6.3.17 | - | -
GLNabc: L-glutamine transport via ABC system | gln-L [extracellular space] + ATP C10H12N5O13P3 [cytosol] + H2O [cytosol] => ADP C10H12N5O10P2 [cytosol] + gln-L [cytosol] + H+ [cytosol] + Phosphate [cytosol] | several | 3.6.3.21 | - | -
GLUabc: L-glutamate transport via ABC system | glu-L [extracellular space] + ATP C10H12N5O13P3 [cytosol] + H2O [cytosol] => ADP C10H12N5O10P2 [cytosol] + glu-L [cytosol] + H+ [cytosol] + Phosphate [cytosol] | several | 3.6.3.21 | - | -
GLYBabc: Glycine betaine transport via ABC system | Glycine betaine [extracellular space] + ATP C10H12N5O13P3 [cytosol] + H2O [cytosol] => Glycine betaine [cytosol] + ADP C10H12N5O10P2 [cytosol] + H+ [cytosol] + Phosphate [cytosol] | several | - | - | -
GLYBt6 | Glycine betaine [extracellular space] + H+ [extracellular space] <=> Glycine betaine [cytosol] + H+ [cytosol] | several | - | - | -
GLYC3Pabc: Sn-Glycerol 3-phosphate transport via ABC system | Glycerol 3-phosphate [extracellular space] + ATP C10H12N5O13P3 [cytosol] + H2O [cytosol] => ADP C10H12N5O10P2 [cytosol] + Glycerol 3-phosphate [cytosol] + H+ [cytosol] + Phosphate [cytosol] | several | 3.6.3.20 | - | -
GTHRDabc | ATP C10H12N5O13P3 [cytosol] + Reduced glutathione [cytosol] + H2O [cytosol] => Reduced glutathione [extracellular space] + ADP C10H12N5O10P2 [cytosol] + H+ [cytosol] + Phosphate [cytosol] | several | - | - | -
HISabc: L-histidine transport via ABC system | his-L [extracellular space] + ATP C10H12N5O13P3 [cytosol] + H2O [cytosol] => ADP C10H12N5O10P2 [cytosol] + H+ [cytosol] + his-L [cytosol] + Phosphate [cytosol] | several | 3.6.3.21 | - | -
ILEabc: L-isoleucine transport via ABC system | ile-L [extracellular space] + ATP C10H12N5O13P3 [cytosol] + H2O [cytosol] => ADP C10H12N5O10P2 [cytosol] + H+ [cytosol] + ile-L [cytosol] + Phosphate [cytosol] | several | - | - | -
Kabc: Potassium ABC transporter | Potassium [extracellular space] + ATP C10H12N5O13P3 [cytosol] + H2O [cytosol] => Potassium [cytosol] + ADP C10H12N5O10P2 [cytosol] + H+ [cytosol] + Phosphate [cytosol] | several | 3.6.3.10, 3.6.3.12 | - | -
LEUabc: L-leucine transport via ABC system | leu-L [extracellular space] + ATP C10H12N5O13P3 [cytosol] + H2O [cytosol] => ADP C10H12N5O10P2 [cytosol] + H+ [cytosol] + leu-L [cytosol] + Phosphate [cytosol] | several | - | - | -
MALTHXabc: Maltohexaose transport via ABC system | Maltohexaose [extracellular space] + ATP C10H12N5O13P3 [cytosol] + H2O [cytosol] => Maltohexaose [cytosol] + ADP C10H12N5O10P2 [cytosol] + H+ [cytosol] + Phosphate [cytosol] | several | - | - | -
MALTTRabc: Maltotriose transport via ABC system | Maltotriose C18H32O16 [extracellular space] + ATP C10H12N5O13P3 [cytosol] + H2O [cytosol] => Maltotriose C18H32O16 [cytosol] + ADP C10H12N5O10P2 [cytosol] + H+ [cytosol] + Phosphate [cytosol] | several | 3.6.3 | - | -
MALTabc: Maltose transport via ABC system | Maltose C12H22O11 [extracellular space] + ATP C10H12N5O13P3 [cytosol] + H2O [cytosol] => Maltose C12H22O11 [cytosol] + ADP C10H12N5O10P2 [cytosol] + H+ [cytosol] + Phosphate [cytosol] | several | 3.6.3.19 | - | -
METDabc: D-methionine transport via ABC system | met-D [extracellular space] + ATP C10H12N5O13P3 [cytosol] + H2O [cytosol] => met-D [cytosol] + ADP C10H12N5O10P2 [cytosol] + H+ [cytosol] + Phosphate [cytosol] | several | - | - | -
METSRabc: L methionine R oxide transport via ABC system | L methionine R oxide C5H11NO3S [extracellular space] + ATP C10H12N5O13P3 [cytosol] + H2O [cytosol] => L methionine R oxide C5H11NO3S [cytosol] + ADP C10H12N5O10P2 [cytosol] + H+ [cytosol] + Phosphate [cytosol] | several | - | - | -
METSabc: L methionine S oxide transport via ABC system | L Methionine S oxide C5H11NO3S [extracellular space] + ATP C10H12N5O13P3 [cytosol] + H2O [cytosol] => L Methionine S oxide C5H11NO3S [cytosol] + ADP C10H12N5O10P2 [cytosol] + H+ [cytosol] + Phosphate [cytosol] | several | - | - | -
PIabc: Phosphate transport via ABC system | ATP C10H12N5O13P3 [cytosol] + H2O [cytosol] + Phosphate [extracellular space] => ADP C10H12N5O10P2 [cytosol] + H+ [cytosol] + 2 Phosphate [cytosol] | several | 3.6.3.27 | - | -
PROabc: L-proline transport via ABC system | pro-L [extracellular space] + ATP C10H12N5O13P3 [cytosol] + H2O [cytosol] => ADP C10H12N5O10P2 [cytosol] + H+ [cytosol] + Phosphate [cytosol] + pro-L [cytosol] | several | - | - | -
PTRCabc: Putrescine transport via ABC system | Putrescine [extracellular space] + ATP C10H12N5O13P3 [cytosol] + H2O [cytosol] => ADP C10H12N5O10P2 [cytosol] + H+ [cytosol] + Phosphate [cytosol] + Putrescine [cytosol] | several | 3.6.3.31 | - | -
RIBabc: D-ribose transport via ABC system | rib-D [extracellular space] + ATP C10H12N5O13P3 [cytosol] + H2O [cytosol] => ADP C10H12N5O10P2 [cytosol] + H+ [cytosol] + Phosphate [cytosol] + rib-D [cytosol] | several | 3.6.3.17 | - | -
SPMDabc: Spermidine transport via ABC system | Spermidine [extracellular space] + ATP C10H12N5O13P3 [cytosol] + H2O [cytosol] => ADP C10H12N5O10P2 [cytosol] + H+ [cytosol] + Phosphate [cytosol] + Spermidine [cytosol] | several | 3.6.3.31 | - | -
SULabc: Sulfate transport via ABC system | Sulfate [extracellular space] + ATP C10H12N5O13P3 [cytosol] + H2O [cytosol] => Sulfate [cytosol] + ADP C10H12N5O10P2 [cytosol] + H+ [cytosol] + Phosphate [cytosol] | several | 3.6.3.25 | - | -
THMabc: Thiamine transport via ABC system | Thiamin [extracellular space] + ATP C10H12N5O13P3 [cytosol] + H2O [cytosol] => Thiamin [cytosol] + ADP C10H12N5O10P2 [cytosol] + H+ [cytosol] + Phosphate [cytosol] | several | - | - | -
VALabc: L-valine transport via ABC system | val-L [extracellular space] + ATP C10H12N5O13P3 [cytosol] + H2O [cytosol] => ADP C10H12N5O10P2 [cytosol] + H+ [cytosol] + Phosphate [cytosol] + val-L [cytosol] | several | - | - | -
AKGt2 | 2-Oxoglutarate [extracellular space] + H+ [extracellular space] => 2-Oxoglutarate [cytosol] + H+ [cytosol] | several | - | - | -
ALA_Dt2 | ala-D [extracellular space] + H+ [extracellular space] => ala-D [cytosol] + H+ [cytosol] | several | - | - | -
ALLTNt6 | Allantoin [extracellular space] + H+ [extracellular space] <=> Allantoin [cytosol] + H+ [cytosol] | several | - | - | -
AMPCLNt | ampcln [cytosol] + H+ [extracellular space] => ampcln [extracellular space] + H+ [cytosol] | several | - | - | -
ARBt2 | arab-L [extracellular space] + H+ [extracellular space] <=> arab-L [cytosol] + H+ [cytosol] | several | - | - | -
ASNt2 | asn-L [extracellular space] + H+ [extracellular space] => asn-L [cytosol] + H+ [cytosol] | several | - | - | -
ASPDt | asp-D [extracellular space] <=> asp-D [cytosol] | several | - | - | -
CFTXMt | cftxm [cytosol] + H+ [extracellular space] => cftxm [extracellular space] + H+ [cytosol] | several | - | - | -
CITR_Lt2 | citr-L [extracellular space] + H+ [extracellular space] => citr-L [cytosol] + H+ [cytosol] | several | - | - | -
Clt3 | 2 Chloride [extracellular space] + H+ [cytosol] => 2 Chloride [cytosol] + H+ [extracellular space] | several | - | - | -
OXDna | H+ [extracellular space] + 2 Sodium [cytosol] + Oxaloacetate [cytosol] => CO2 [cytosol] + 2 Sodium [extracellular space] + Pyruvate [cytosol] | several | - | - | -
FDH2e | Formate [extracellular space] + 2 H+ [cytosol] + Ubiquinone-8 [cytosol] => CO2 [extracellular space] + H+ [extracellular space] + Ubiquinol-8 [cytosol] | several | - | - | -
COBALTt5: Cobalt (Co+2) transport via diffusion (extracellular to cytoplasm) | Co2+ [cytosol] <=> Co2+ [extracellular space] | several | - | - | -
CSNt2: Cytosine transport in via proton symport | Cytosine [extracellular space] + H+ [extracellular space] => Cytosine [cytosol] + H+ [cytosol] | several | - | - | -
CYTDt2: Cytidine transport in via proton symport | Cytidine [extracellular space] + H+ [extracellular space] => Cytidine [cytosol] + H+ [cytosol] | several | - | - | -
DDCAt2 | Dodecanoate (n-C12:0) [extracellular space] + H+ [extracellular space] => Dodecanoate (n-C12:0) [cytosol] + H+ [cytosol] | several | - | - | -
DHAt: Dihydroxyacetone transport via facilitated diffusion | Dihydroxyacetone [extracellular space] <=> Dihydroxyacetone [cytosol] | several | - | - | -
DRIBt2: Deoxyribose transport in via proton symporter | Deoxyribose C5H10O4 [extracellular space] + H+ [extracellular space] <=> Deoxyribose C5H10O4 [cytosol] + H+ [cytosol] | several | - | - | -
ETHAt6: Ethanolamine transport inout via proton symport | Ethanolamine [extracellular space] + H+ [extracellular space] <=> Ethanolamine [cytosol] + H+ [cytosol] | several | - | - | -
ETOHt4 | Ethanol [extracellular space] + H+ [extracellular space] <=> Ethanol [cytosol] + H+ [cytosol] | several | - | - | -
F6Pt6_i2 | D-Fructose 6-phosphate [extracellular space] + 2 Phosphate [cytosol] => D-Fructose 6-phosphate [cytosol] + 2 Phosphate [extracellular space] | several | - | - | -
FUMt4 | Fumarate [extracellular space] + 3 H+ [extracellular space] => Fumarate [cytosol] + 3 H+ [cytosol] | several | - | - | -
SUCFUMtdc | Fumarate [extracellular space] + Succinate [cytosol] <=> Fumarate [cytosol] + Succinate [extracellular space] | several | - | - | -
G6Pt6_2: Glucose-6-phosphate transport via phosphate antiport | D-Glucose 6-phosphate [extracellular space] + 2 Phosphate [cytosol] => D-Glucose 6-phosphate [cytosol] + 2 Phosphate [extracellular space] | several | - | - | -
GALt2: D galactose transport in via proton symport | D-Galactose [extracellular space] + H+ [extracellular space] => D-Galactose [cytosol] + H+ [cytosol] | several | - | - | -
GALCTNt6 | galctn-D [extracellular space] + H+ [extracellular space] <=> galctn-D [cytosol] + H+ [cytosol] | several | - | - | -
GALCTRt2: Galactarate transport in via proton symport | galctr-D [extracellular space] + H+ [extracellular space] => galctr-D [cytosol] + H+ [cytosol] | several | - | - | -
GLCNt2 | glcn-D [extracellular space] + H+ [extracellular space] <=> glcn-D [cytosol] + H+ [cytosol] | several | - | - | -
GLCRt6 | D-Glucarate [extracellular space] + H+ [extracellular space] <=> D-Glucarate [cytosol] + H+ [cytosol] | several | - | - | -
GLCURt2 | D-Glucuronate [extracellular space] + H+ [extracellular space] => D-Glucuronate [cytosol] + H+ [cytosol] | several | - | - | -
GLU_Dt2na | glu-D [extracellular space] + Sodium [extracellular space] => glu-D [cytosol] + Sodium [cytosol] | several | - | - | -
GLUt4i | glu-L [extracellular space] + Sodium [extracellular space] => glu-L [cytosol] + Sodium [cytosol] | several | - | - | -
GLYC3Pt6: Glycerol-3-phosphate : phosphate antiporter | Glycerol 3-phosphate [extracellular space] + Phosphate [cytosol] => Glycerol 3-phosphate [cytosol] + Phosphate [extracellular space] | several | - | - | -
GLYCRt | (R)-Glycerate [extracellular space] <=> (R)-Glycerate [cytosol] | several | - | - | -
GLYCt5 | Glycerol [cytosol] <=> Glycerol [extracellular space] | several | - | - | -
GUAti | Guanine [extracellular space] => Guanine [cytosol] | several | - | - | -
H2Ot5 | H2O [extracellular space] <=> H2O [cytosol] | several | - | - | -
NO3R1e | Nitrate [extracellular space] + Ubiquinol-8 [cytosol] => Nitrite [extracellular space] + H2O [extracellular space] + Ubiquinone-8 [cytosol] | several | - | - | -
NTRED2 | 2 H+ [extracellular space] + 3 Menaquinol 8 [cytosol] + Nitrite [extracellular space] => 2 H2O [extracellular space] + 3 Menaquinone 8 [cytosol] + Ammonium [extracellular space] | several | - | - | -
FDH3e | Formate [extracellular space] + 2 H+ [cytosol] + Menaquinone 8 [cytosol] => CO2 [extracellular space] + H+ [extracellular space] + Menaquinol 8 [cytosol] | several | - | - | -
NO3R2e | Menaquinol 8 [cytosol] + Nitrate [extracellular space] => H2O [extracellular space] + Menaquinone 8 [cytosol] + Nitrite [extracellular space] | several | - | - | -
NADH22 | 4 H+ [cytosol] + Menaquinone 8 [cytosol] + NADH [cytosol] => 3 H+ [extracellular space] + Menaquinol 8 [cytosol] + NAD+ [cytosol] | several | - | - | -
TSULR1e | Menaquinol 8 [cytosol] + Thiosulfate [extracellular space] => Hydrogen sulfide [extracellular space] + H+ [extracellular space] + Menaquinone 8 [cytosol] + Sulfite [extracellular space] | several | - | - | -
SO3t6 | H+ [extracellular space] + Sulfite [extracellular space] <=> H+ [cytosol] + Sulfite [cytosol] | several | - | - | -
TTONR1e | Trithionate [extracellular space] + Menaquinol 8 [cytosol] => 2 H+ [cytosol] + Menaquinone 8 [cytosol] + Sulfite [extracellular space] + Thiosulfate [extracellular space] | several | - | - | -
TSULR2e | Thiosulfate [extracellular space] + 2-Demethylmenaquinol 8 [cytosol] => Hydrogen sulfide [extracellular space] + Sulfite [extracellular space] + 2-Demethylmenaquinone 8 [cytosol] + H+ [extracellular space] | several | - | - | -
NADH23 | 2-Demethylmenaquinone 8 [cytosol] + 4 H+ [cytosol] + NADH [cytosol] => 2-Demethylmenaquinol 8 [cytosol] + 3 H+ [extracellular space] + NAD+ [cytosol] | several | - | - | -
TSULabc: Thiosulfate transport via ABC system | ATP C10H12N5O13P3 [cytosol] + H2O [cytosol] + Thiosulfate [extracellular space] => ADP C10H12N5O10P2 [cytosol] + H+ [cytosol] + Phosphate [cytosol] + Thiosulfate [cytosol] | several | 3.6.3.25 | - | -
TTTONR1e | ttton [extracellular space] + Menaquinol 8 [cytosol] => 2 H+ [cytosol] + Menaquinone 8 [cytosol] + 2 Thiosulfate [extracellular space] | several | - | - | -
NTRED3 | 2 H+ [extracellular space] + Nitrite [extracellular space] + 3 Ubiquinol-8 [cytosol] => 2 H2O [extracellular space] + Ammonium [extracellular space] + 3 Ubiquinone-8 [cytosol] | several | - | - | -
HDCAt2: Hexadecanoate transport via proton symport | Hexadecanoate (n-C16:0) [extracellular space] + H+ [extracellular space] => H+ [cytosol] + Hexadecanoate (n-C16:0) [cytosol] | several | - | - | -
HOMt | H+ [extracellular space] + hom-L [cytosol] => hom-L [extracellular space] + H+ [cytosol] | several | - | - | -
IDONt2 | idon-L [extracellular space] + H+ [extracellular space] <=> H+ [cytosol] + idon-L [cytosol] | several | - | - | -
INDOLEt2 | Indole [extracellular space] + H+ [extracellular space] <=> H+ [cytosol] + Indole [cytosol] | several | - | - | -
INSTt2: Inositol transport in via proton symport | Myo-Inositol [extracellular space] + H+ [extracellular space] => H+ [cytosol] + Myo-Inositol [cytosol] | several | - | - | -
INSt2: Inosine transport in via proton symport | Inosine [extracellular space] + H+ [extracellular space] => H+ [cytosol] + Inosine [cytosol] | several | - | - | -
Kt2i | H+ [extracellular space] + Potassium [extracellular space] => H+ [cytosol] + Potassium [cytosol] | several | - | - | -
LLXt2 | lyx-L [extracellular space] + H+ [extracellular space] => lyx-L [cytosol] + H+ [cytosol] | several | - | - | -
NADH21 | 4 H+ [cytosol] + NADH [cytosol] + Ubiquinone-8 [cytosol] => 3 H+ [extracellular space] + NAD+ [cytosol] + Ubiquinol-8 [cytosol] | several | - | - | -
NAt3_2: Sodium proton antiporter (H:NA is 2) | 2 H+ [extracellular space] + Sodium [cytosol] => 2 H+ [cytosol] + Sodium [extracellular space] | several | - | - | -
OAO5t3 | H+ [extracellular space] + Undecaprenyl diphosphate galactose-rhamnose-mannose-abequose-acetyl [cytosol] => Undecaprenyl diphosphate galactose-rhamnose-mannose-abequose-acetyl [extracellular space] + H+ [cytosol] | several | - | - | -
OASe2 | 30 Undecaprenyl diphosphate galactose-rhamnose-mannose-abequose-acetyl [extracellular space] => 29 H+ [extracellular space] + oa-ST [extracellular space] + 29 Undecaprenyl diphosphate [cytosol] | several | - | - | -
LPSO5Se | lpscore-ST [extracellular space] + oa-ST [extracellular space] => H+ [extracellular space] + lpsO5-ST [extracellular space] + Undecaprenyl diphosphate [cytosol] | several | - | - | -
OCDCAt2: Octadecanoate transport via proton symport | Octadecanoate (n-C18:0) [extracellular space] + H+ [extracellular space] => H+ [cytosol] + Octadecanoate (n-C18:0) [cytosol] | several | - | - | -
OCDCEAt2 | Octadecenoate (n-C18:1) [extracellular space] + H+ [extracellular space] => H+ [cytosol] + Octadecenoate (n-C18:1) [cytosol] | several | - | - | -
PENGt | Penicillin G C16H18N2O4S [cytosol] + H+ [extracellular space] => Penicillin G C16H18N2O4S [extracellular space] + H+ [cytosol] | several | - | - | -
PIt6i | H+ [extracellular space] + Phosphate [extracellular space] => H+ [cytosol] + Phosphate [cytosol] | several | - | - | -
PPPNt2 | Phenylpropanoate [extracellular space] + H+ [extracellular space] <=> Phenylpropanoate [cytosol] + H+ [cytosol] | several | - | - | -
SER_Dt6i | ser-D [extracellular space] + H+ [extracellular space] => ser-D [cytosol] + H+ [cytosol] | several | - | - | -
SERt2 | ser-L [extracellular space] + H+ [extracellular space] => H+ [cytosol] + ser-L [cytosol] | several | - | - | -
SO4t2: Sulfate transport in via proton symport | H+ [extracellular space] + Sulfate [extracellular space] => H+ [cytosol] + Sulfate [cytosol] | several | - | - | -
SUCCt2b | H+ [cytosol] + Succinate [cytosol] => H+ [extracellular space] + Succinate [extracellular space] | several | - | - | -
TCBt2 | Tricarballylate [extracellular space] + H+ [extracellular space] => H+ [cytosol] + Tricarballylate [cytosol] | several | - | - | -
THMDt2: Thymidine transport in via proton symport | Thymidine C10H14N2O5 [extracellular space] + H+ [extracellular space] => H+ [cytosol] + Thymidine C10H14N2O5 [cytosol] | several | - | - | -
THRt2 | H+ [extracellular space] + thr-L [extracellular space] => H+ [cytosol] + thr-L [cytosol] | several | - | - | -
TRDCAt2 | Tridecanoate C13H25O2 [extracellular space] + H+ [extracellular space] => H+ [cytosol] + Tridecanoate C13H25O2 [cytosol] | several | - | - | -
TRPt2 | trp-L [extracellular space] + H+ [extracellular space] => H+ [cytosol] + trp-L [cytosol] | several | - | - | -
TTDCAt2: Tetradecanoate transport via proton symport | Tetradecanoate (n-C14:0) [extracellular space] + H+ [extracellular space] => H+ [cytosol] + Tetradecanoate (n-C14:0) [cytosol] | several | - | - | -
TTONR2e | Trithionate [extracellular space] + Ubiquinol-8 [cytosol] => 2 H+ [cytosol] + Sulfite [extracellular space] + Thiosulfate [extracellular space] + Ubiquinone-8 [cytosol] | several | - | - | -
TTTONR2e | ttton [extracellular space] + Ubiquinol-8 [cytosol] => 2 H+ [cytosol] + 2 Thiosulfate [extracellular space] + Ubiquinone-8 [cytosol] | several | - | - | -
TYRt2 | tyr-L [extracellular space] + H+ [extracellular space] => H+ [cytosol] + tyr-L [cytosol] | several | - | - | -
XANt2: Xanthine transport in via proton symport | Xanthine [extracellular space] + H+ [extracellular space] => H+ [cytosol] + Xanthine [cytosol] | several | - | - | -
XTSNt2i | Xanthosine [extracellular space] + H+ [extracellular space] => H+ [cytosol] + Xanthosine [cytosol] | several | - | - | -
XYLt2: D-xylose transport in via proton symport | xyl-D [extracellular space] + H+ [extracellular space] => xyl-D [cytosol] + H+ [cytosol] | several | - | - | -
LPST | lpscore-ST [cytosol] => lpscore-ST [extracellular space] | several | - | - | -
N2Otd | Nitrous oxide [extracellular space] <=> Nitrous oxide [cytosol] | several | - | - | -
TARTRDt4 | tartr-D [extracellular space] + Sodium [extracellular space] => Sodium [cytosol] + tartr-D [cytosol] | several | - | - | -
TARTRLt4 | tartr-L [extracellular space] + Sodium [extracellular space] => Sodium [cytosol] + tartr-L [cytosol] | several | - | - | -
NCAMt | Nicotinamide [extracellular space] => Nicotinamide [cytosol] | several | - | - | -
NO3t7: Nitrate transport in via nitrite antiport | Nitrite [cytosol] + Nitrate [extracellular space] => Nitrite [extracellular space] + Nitrate [cytosol] | several | - | - | -
NOtd | Nitric oxide [extracellular space] <=> Nitric oxide [cytosol] | several | - | - | -
PEPt_6 | Phosphoenolpyruvate [extracellular space] + Phosphate [cytosol] => Phosphoenolpyruvate [cytosol] + Phosphate [extracellular space] | several | - | - | -
ACGApts: N-Acetyl-D-glucosamine transport via PEP:Pyr PTS | N-Acetyl-D-glucosamine [extracellular space] + Phosphoenolpyruvate [cytosol] => N-Acetyl-D-glucosamine 6-phosphate [cytosol] + Pyruvate [cytosol] | several | - | - | -
ASCBpts: L-ascorbate transport via PEP:Pyr PTS | ascb-L [extracellular space] + Phosphoenolpyruvate [cytosol] => L-ascorbate-6-phosphate [cytosol] + Pyruvate [cytosol] | several | - | - | -
CHITOBpts: Chitobiose transport via PTS | Chitobiose C16H28N2O11 [extracellular space] + Phosphoenolpyruvate [cytosol] => Chitobiose-6-phosphate [cytosol] + Pyruvate [cytosol] | several | - | - | -
FRUpts: D-fructose transport via PEP:Pyr PTS | D-Fructose [extracellular space] + Phosphoenolpyruvate [cytosol] => D-Fructose 1-phosphate [cytosol] + Pyruvate [cytosol] | several | - | - | -
GLCpts: D-glucose transport via PEP:Pyr PTS | glc-D [extracellular space] + Phosphoenolpyruvate [cytosol] => D-Glucose 6-phosphate [cytosol] + Pyruvate [cytosol] | several | - | - | -
GALTpts: Galactitol transport via PEP:Pyr PTS | Galactitol [extracellular space] + Phosphoenolpyruvate [cytosol] => Galactitol 1-phosphate [cytosol] + Pyruvate [cytosol] | several | - | - | -
GAMpts: D-glucosamine transport via PEP:Pyr PTS | D-Glucosamine [extracellular space] + Phosphoenolpyruvate [cytosol] => D-Glucosamine 6-phosphate [cytosol] + Pyruvate [cytosol] | several | - | - | -
MANpts: D-mannose transport via PEP:Pyr PTS | D-Mannose [extracellular space] + Phosphoenolpyruvate [cytosol] => D-Mannose 6-phosphate [cytosol] + Pyruvate [cytosol] | several | - | - | -
MNLpts: Mannitol transport via PEP:Pyr PTS | D-Mannitol [extracellular space] + Phosphoenolpyruvate [cytosol] => D-Mannitol 1-phosphate [cytosol] + Pyruvate [cytosol] | several | - | - | -
RNAMt | N Ribosylnicotinamide C11H15N2O5 [extracellular space] => N Ribosylnicotinamide C11H15N2O5 [cytosol] | several | - | - | -
THYMt7 | Thymine C5H6N2O2 [cytosol] => Thymine C5H6N2O2 [extracellular space] | several | - | - | -
CYSabc: L-cysteine transport via ABC system | cys-L [extracellular space] + ATP C10H12N5O13P3 [cytosol] + H2O [cytosol] => ADP C10H12N5O10P2 [cytosol] + cys-L [cytosol] + H+ [cytosol] + Phosphate [cytosol] | several | 3.6.3.21 | - | -
CYSabc2 | ATP C10H12N5O13P3 [cytosol] + cys-L [cytosol] + H2O [cytosol] => ADP C10H12N5O10P2 [cytosol] + cys-L [extracellular space] + H+ [cytosol] + Phosphate [cytosol] | several | - | - | -
METabc: L-methionine transport via ABC system | ATP C10H12N5O13P3 [cytosol] + H2O [cytosol] + met-L [extracellular space] => ADP C10H12N5O10P2 [cytosol] + H+ [cytosol] + met-L [cytosol] + Phosphate [cytosol] | several | - | - | - Closed in the default model.
T_met-L | met-L [cytosol] => met-L [extracellular space] | several | - | - | -
Mg2abc | Magnesium [extracellular space] + ATP C10H12N5O13P3 [cytosol] + H2O [cytosol] => Magnesium [cytosol] + ADP C10H12N5O10P2 [cytosol] + H+ [cytosol] + Phosphate [cytosol] | several | - | - | -
MGt5: Magnesium transport in/out via permease (no H+) | Magnesium [cytosol] <=> Magnesium [extracellular space] | several | - | - | -
NIabc: Nickel transport via ABC system | Nickel [extracellular space] + ATP C10H12N5O13P3 [cytosol] + H2O [cytosol] => Nickel [cytosol] + ADP C10H12N5O10P2 [cytosol] + H+ [cytosol] + Phosphate [cytosol] | several | 3.6.3.24 | - | -
NIt5: Nickel transport in/out via permease(noH+) | Nickel [cytosol] <=> Nickel [extracellular space] | several | - | - | -
ARGORNt3: Arginineornithine antiporter | arg-L [extracellular space] + orn-L [cytosol] <=> arg-L [cytosol] + orn-L [extracellular space] | several | - | - | -
ARGt3 | arg-L [cytosol] + H+ [extracellular space] => arg-L [extracellular space] + H+ [cytosol] | several | - | - | -
CAMt | cam [cytosol] + H+ [extracellular space] => cam [extracellular space] + H+ [cytosol] | several | - | - | -
CAMt2 | cam [extracellular space] => cam [cytosol] | several | - | - | -
CPFXNt | cpfxn [cytosol] + H+ [extracellular space] => cpfxn [extracellular space] + H+ [cytosol] | several | - | - | -
CPFXNt2 | cpfxn [extracellular space] => cpfxn [cytosol] | several | - | - | -
FLQNt | flqn [cytosol] + H+ [extracellular space] => flqn [extracellular space] + H+ [cytosol] | several | - | - | -
FLQNt2 | flqn [extracellular space] => flqn [cytosol] | several | - | - | -
URAt2: Uracil transport in via proton symport | Uracil [extracellular space] + H+ [extracellular space] => H+ [cytosol] + Uracil [cytosol] | several | - | - | -
URAt7b | Uracil [cytosol] => Uracil [extracellular space] | several | - | - | -